# Protein export - Streptococcus salivarius HSISS4
KEGG pathway ssah03060
Organism: Streptococcus salivarius HSISS4 (Prokaryotes > Bacteria > Bacilli > Streptococcus)
The steps and any description are KEGG's general ones. This genome's genes are matched to them by orthology.
Class: Genetic Information Processing > Folding, sorting and degradation

[Genes]
secY1 (HSISS4_01319): Preprotein translocase SecY2 subunit [K03076]
secY2 (HSISS4_01803): Preprotein translocase secY subunit [K03076]
secE (HSISS4_00163): Preprotein translocase subunit SecE [K03073]
secG (HSISS4_00541): Preprotein translocase subunit SecG [K03075]
yajC (HSISS4_00148): Preprotein translocase subunit YajC [K03210]
HSISS4_00194: Inner membrane protein translocase component YidC, OxaA protein [K03217]
HSISS4_01711: Inner membrane protein translocase component YidC, short form OxaI-like [K03217]
secA1 (HSISS4_01315): Protein export cytoplasm protein SecA ATPase RNA helicase [K03070; EC 7.4.2.8]
secA2 (HSISS4_01637): Protein export cytoplasm protein SecA ATPase RNA helicase [K03070; EC 7.4.2.8]
ffh (HSISS4_01048): Signal recognition particle, subunit Ffh SRP54 [K03106; EC 3.6.5.4]
ftsY (HSISS4_01355): Signal recognition particle receptor protein FtsY (alpha subunit) [K03110]
tatA (HSISS4_00922): Twin-arginine translocation protein TatAd [K03116]
tatC (HSISS4_00921): Twin-arginine translocation protein TatCd [K03118]
sipB (HSISS4_00854): Signal peptidase I [K03100; EC 3.4.21.89]
sipA (HSISS4_01673): Signal peptidase I [K03100; EC 3.4.21.89]
lspA (HSISS4_00438): Lipoprotein signal peptidase [K03101; EC 3.4.23.36]
